phaeogem Ectocarpus sp2 MALE: L-selenocysteine biosynthesis II (archaea and eukaryotes)
Organism: Ectocarpus
4 reactions and 12 genes.

- H2O + selenide + ATP => selenophosphate + phosphate + AMP in the cytosol. ATP:selenide, water phosphotransferase, encoded by (Ecto_sp2_M_contig21741_6059_1 and Ecto_sp2_M_contig21546_5991_1) or (Ecto_sp2_M_contig9241_16183_1) or (Ecto_sp2_M_contig21546_5991_1) or (Ecto_sp2_M_contig21741_6059_1).
- an O-phospho-L-seryl-[tRNASec] + selenophosphate + H2O => an L-selenocysteinyl-[tRNAsec] + 2 phosphate in the cytosol. MMPSepSecS, encoded by Ecto_sp2_M_contig281_7681_1.
- a tRNAsec + ATP + L-serine => an L-seryl-[tRNAsec] + diphosphate + AMP in the cytosol. RXN0-2161, encoded by (Ecto_sp2_M_contig3839_9644_1 and Ecto_sp2_M_contig9467_16375_1) or (Ecto_sp2_M_contig9576_16477_1) or (Ecto_sp2_M_contig1265_1930_1) or (Ecto_sp2_M_contig3760_9512_1) or (Ecto_sp2_M_contig3839_9644_1) or (Ecto_sp2_M_contig9467_16375_1) or (Ecto_sp2_M_contig5242_11746_1).
- an L-seryl-[tRNAsec] + ATP <=> an O-phospho-L-seryl-[tRNASec] + ADP + H+ in the cytosol. ATP:L-seryl-tRNASec O-phosphotransferase, encoded by (Ecto_sp2_M_contig2902_7890_1) or (Ecto_sp2_M_contig1759_4580_1).